Valine, leucine and isoleucine degradation in an organism or community that the file does not name
Subsystem of 2014_10_29_dead (marichards/methanococcus), a genome-scale metabolic model of an organism or community that the file does not name. It holds 3 reactions and 1 gene.
The model file names no subsystems; reactions are grouped by the subsystem or pathway that their identifiers have in BiGG, VMH, KEGG or MetaCyc, so a group may be only a fragment of its pathway.

reaction | equation | compartment | EC | gene rule | PMID
L-Leucine:2-oxoglutarate aminotransferase | 2-Oxoglutarate + L-Leucine <=> L-Glutamate + 4MOP | cytosol | 2.6.1.42, 2.6.1.6, 2.6.1.67 | mmp0132 | -
L-Isoleucine:2-oxoglutarate aminotransferase | 2-Oxoglutarate + L-Isoleucine <=> L-Glutamate + 3MOP | cytosol | 2.6.1.42 | mmp0132 | -
L-Valine:2-oxoglutarate aminotransferase | 2-Oxoglutarate + L-Valine <=> 3-Methyl-2-oxobutanoate + L-Glutamate | cytosol | 2.6.1.42, 2.6.1.6 | mmp0132 | -